# Lysine degradation - Salmonella enterica subsp. enterica serovar Typhimurium U288
KEGG pathway setu00310
Organism: Salmonella enterica subsp. enterica serovar Typhimurium U288 (Prokaryotes > Bacteria > Enterobacteria > Salmonella)
The steps and any description are KEGG's general ones. This genome's genes are matched to them by orthology.
Only part of this genome's gene assignments is listed here.
Class: Metabolism > Amino acid metabolism

Lysine degradation, bacteria, L-lysine => succinate (module M00956, complete in this genome):
Step 1: L-Lysine => Cadaverine. L-Lysine <=> Cadaverine + CO2 (R00462, EC 4.1.1.18). Catalysed by lysine decarboxylase: STU288_01180, STU288_09155.
Step 2: Cadaverine => 5-Aminopentanal. Cadaverine + 2-Oxoglutarate <=> 5-Aminopentanal + L-Glutamate (R12214, EC 2.6.1.82). Catalysed by putrescine aminotransferase: STU288_16300.
Step 3: 5-Aminopentanal => 5-Aminopentanoate. 5-Aminopentanal + NAD+ + H2O <=> 5-Aminopentanoate + NADH + H+ (R12215, EC 1.2.1.19). Catalysed by aminobutyraldehyde dehydrogenase: STU288_04335.
Step 4: 5-Aminopentanoate <=> 5-Oxopentanoate. 5-Aminopentanoate + 2-Oxoglutarate <=> 5-Oxopentanoate + L-Glutamate (R02274, EC 2.6.1.48). Catalysed by 4-aminobutyrate aminotransferase / (S)-3-amino-2-methylpropionate transaminase / 5-aminovalerate transaminase: STU288_14130.
Step 5: 5-Oxopentanoate <=> Glutarate. 5-Oxopentanoate + NAD+ + H2O <=> Glutarate + NADH + H+ (R02401, EC 1.2.1.20). Catalysed by succinate-semialdehyde dehydrogenase / glutarate-semialdehyde dehydrogenase: gabD (STU288_14125), STU288_22670.
Step 6: Glutarate + 2-Oxoglutarate => (S)-2-Hydroxyglutarate + Succinate. Glutarate + 2-Oxoglutarate + Oxygen <=> (S)-2-Hydroxyglutarate + Succinate + CO2 (R12216, EC 1.14.11.64). Catalysed by glutarate dioxygenase: STU288_14115.
Step 7: (S)-2-Hydroxyglutarate => 2-Oxoglutarate. (S)-2-Hydroxyglutarate + Quinone <=> 2-Oxoglutarate + Hydroquinone (R12217, EC 1.1.5.13). Catalysed by (S)-2-hydroxyglutarate dehydrogenase: STU288_14120.

Lysine degradation, bacteria, L-lysine => glutarate => succinate/acetyl-CoA (module M00957, partly present):
Step 1: L-Lysine => 5-Aminopentanamide. Reaction R00449.
Step 2: 5-Aminopentanamide => 5-Aminopentanoate. Reaction R02273.
Step 3: 5-Aminopentanoate <=> 5-Oxopentanoate. Reaction R02274 (STU288_14130), as in step 4 of module M00956.
Step 4: 5-Oxopentanoate <=> Glutarate. Reaction R02401 (gabD, STU288_22670), as in step 5 of module M00956.
Step 5: Glutarate + 2-Oxoglutarate => (S)-2-Hydroxyglutarate + Succinate. Reaction R12216 (STU288_14115), as in step 6 of module M00956.
Step 6: (S)-2-Hydroxyglutarate => 2-Oxoglutarate. Reaction R12217 (STU288_14120), as in step 7 of module M00956.
Step 7: From the product of step 4: Glutarate => Glutaryl-CoA. Reaction R13035.
Step 8: Glutaryl-CoA => Crotonoyl-CoA. Reaction R02488.
Step 9: Crotonoyl-CoA => (S)-3-Hydroxybutanoyl-CoA. (S)-3-Hydroxybutanoyl-CoA <=> Crotonoyl-CoA + H2O (R03026, EC 4.2.1.17). Catalysed by 3-hydroxyacyl-CoA dehydrogenase / enoyl-CoA hydratase / 3-hydroxybutyryl-CoA epimerase: fadJ (STU288_08325); 3-hydroxyacyl-CoA dehydrogenase / enoyl-CoA hydratase / 3-hydroxybutyryl-CoA epimerase / enoyl-CoA isomerase: fadB (STU288_20080).
Step 10: (S)-3-Hydroxybutanoyl-CoA <=> Acetoacetyl-CoA. (S)-3-Hydroxybutanoyl-CoA + NAD+ <=> Acetoacetyl-CoA + NADH + H+ (R01975, EC 1.1.1.35). Catalysed by 3-hydroxyacyl-CoA dehydrogenase / enoyl-CoA hydratase / 3-hydroxybutyryl-CoA epimerase: fadJ; 3-hydroxyacyl-CoA dehydrogenase / enoyl-CoA hydratase / 3-hydroxybutyryl-CoA epimerase / enoyl-CoA isomerase: fadB.
Step 11: Acetoacetyl-CoA => Acetyl-CoA. 2 Acetyl-CoA <=> CoA + Acetoacetyl-CoA (R00238, EC 2.3.1.9). Catalysed by acetyl-CoA C-acetyltransferase: STU288_15260.

Further reactions:
  L-Lysine <=> D-Lysine (R00460, EC 5.1.1.10). Catalysed by amino-acid racemase: STU288_15240.
  2-Oxoadipate => (R)-2-Hydroxyglutarate. 2-Oxoadipate + Oxygen <=> (R)-2-Hydroxyglutarate + CO2 (R13011, EC 1.13.11.93). Catalysed by 2-oxoadipate dioxygenase/decarboxylase: STU288_04465.
  [Dihydrolipoyllysine-residue succinyltransferase] S-glutaryldihydrolipoyllysine => Glutaryl-CoA. Glutaryl-CoA + Enzyme N6-(dihydrolipoyl)lysine <=> CoA + [Dihydrolipoyllysine-residue succinyltransferase] S-glutaryldihydrolipoyllysine (R02571, EC 2.3.1.61). Catalysed by 2-oxoglutarate dehydrogenase E2 component (dihydrolipoamide succinyltransferase): STU288_10725.
  Enzyme N6-(dihydrolipoyl)lysine => Enzyme N6-(lipoyl)lysine. Enzyme N6-(dihydrolipoyl)lysine + NAD+ <=> Enzyme N6-(lipoyl)lysine + NADH + H+ (R07618, EC 1.8.1.4). Catalysed by dihydrolipoyl dehydrogenase: STU288_00780.
  D-Lysine => Cadaverine. D-Lysine <=> Cadaverine + CO2 (R12305, EC 4.1.1.116). Catalysed by D-ornithine/D-lysine decarboxylase: STU288_08185.

Modules complete in this genome:
  Lysine degradation, bacteria, L-lysine => succinate (M00956)
